One subsystem of blankName (saracardoso/Metabolic_Models), a genome-scale metabolic model of Homo sapiens: 4034 reactions and 586 genes (part 10 of 22).

1429. MAR09679
   acetate [peroxisome] ⇌ acetate [cytosol]
   Rhea 27817, 27814

1430. MAR08496
   acetate [cytosol] ⇌ acetate [Golgi apparatus]
   Genes: SLC16A12 or SLC16A9 or SLC16A13
   Rhea 27817, 27814; MetaNetX MNXR95431

1431. Acetate Mitochondrial Transport via Proton Symport, EC 2.1.1.4
   acetate [cytosol] + H+ [cytosol] → acetate [mitochondria] + H+ [mitochondria]
   Evidence: PMID 10198029, 15755952
   MetaNetX MNXR95429 Closed in the default model.

1432. MAR06013
   2-hydroxybutyrate [cytosol] + retinoate [extracellular] → 2-hydroxybutyrate [extracellular] + retinoate [cytosol]
   Genes: SLC16A8 or SLC16A6 or SLC16A7 or SLC16A3 or SLC16A1 or SLC16A4 or SLC16A5
   Evidence: PMID 12739169
   MetaNetX MNXR105994 Closed in the default model.

1433. MAR05016
   (R)-3-hydroxybutanoate [cytosol] + H+ [cytosol] → (R)-3-hydroxybutanoate [mitochondria] + H+ [mitochondria]
   Genes: SLC16A1
   Evidence: PMID 12739169, 18305372
   MetaNetX MNXR96249

1434. MAR05015
   (R)-3-hydroxybutanoate [mitochondria] + H+ [inner mitochondria] → (R)-3-hydroxybutanoate [cytosol] + H+ [mitochondria]
   MetaNetX MNXR96249 Closed in the default model.

1435. Transport of L-2-Aminoadipate
   L-2-aminoadipate [extracellular] ⇌ L-2-aminoadipate [cytosol]

1436. MAR05442
   ATP [cytosol] + GSH [cytosol] + H2O [cytosol] → ADP [cytosol] + GSH [extracellular] + H+ [cytosol] + Pi [cytosol]
   Genes: ABCC5
   Rhea 29788, 29787; MetaNetX MNXR100447

1437. MAR06231
   GSH [cytosol] + HCO3- [cytosol] + prostaglandin D2 [extracellular] → GSH [extracellular] + HCO3- [extracellular] + prostaglandin D2 [cytosol]
   Genes: SLCO2A1
   Evidence: PMID 11076394, 11076396, 14579113
   MetaNetX MNXR106223 Closed in the default model.

1438. MAR06236
   GSH [cytosol] + HCO3- [cytosol] + prostaglandin F2alpha [extracellular] → GSH [extracellular] + HCO3- [extracellular] + prostaglandin F2alpha [cytosol]
   Genes: SLCO2A1
   Evidence: PMID 11076394, 11076396, 14579113
   MetaNetX MNXR106228 Closed in the default model.

1439. MAR04940
   GSH [cytosol] + Pi [mitochondria] → GSH [mitochondria] + Pi [cytosol]
   Genes: SLC25A10
   Evidence: PMID 15845418, 16600197, 9639574
   MetaNetX MNXR105402 Closed in the default model.

1440. MAR09014
   GSH [cytosol] → GSH [peroxisome]

1441. MAR01035
   GSH [cytosol] ⇌ GSH [endoplasmic reticulum]
   MetaNetX MNXR100449

1442. Utilized Transport, EC 1.8.1.9
   GSH [cytosol] → GSH [extracellular]
   Evidence: PMID 15845416
   MetaNetX MNXR100449 Closed in the default model.

1443. MAR08660
   cholate [extracellular] + 2 Na+ [extracellular] → cholate [cytosol] + 2 Na+ [cytosol]
   Genes: SLC10A1 or SLC10A2
   MetaNetX MNXR96696 Closed in the default model.

1444. MAR01666, EC 6.2.1.7
   cholate [mitochondria] → cholate [cytosol]
   Genes: SLC27A5 or SLC27A2
   Evidence: PMID 12543708
   MetaNetX MNXR125298

1445. MAR01679
   5beta-cholestane-3alpha,7alpha-diol [cytosol] → 5beta-cholestane-3alpha,7alpha-diol [mitochondria]
   Evidence: PMID 12543708
   MetaNetX MNXR105426, MNXR125301 Closed in the default model.

1446. MAR01694, EC 2.3.1.176, 2.3.1.16
   3alpha,7alpha-dihydroxy-5beta-cholestanate [cytosol] → 3alpha,7alpha-dihydroxy-5beta-cholestanate [mitochondria]
   Genes: ACAA1 or HADHB or MYO5B or ACAA2
   Evidence: PMID 12543708
   MetaNetX MNXR125300 Closed in the default model.

1447. Lipid, Flip-Flop Intracellular Transport, EC 4.1.1.34
   3alpha,7alpha-dihydroxy-5beta-cholestanate [mitochondria] → 3alpha,7alpha-dihydroxy-5beta-cholestanate [peroxisome]
   Evidence: PMID 12840657
   MetaNetX MNXR97377 Closed in the default model.

1448. MAR01695
   3alpha,7alpha-dihydroxy-5beta-cholestanate [cytosol] ⇌ 3alpha,7alpha-dihydroxy-5beta-cholestanate [endoplasmic reticulum]
   Evidence: PMID 12543708
   MetaNetX MNXR97377

1449. MAR01696
   3alpha,7alpha-dihydroxy-5beta-cholestanate [cytosol] + ATP [cytosol] + H2O [cytosol] → 3alpha,7alpha-dihydroxy-5beta-cholestanate [peroxisome] + ADP [cytosol] + H+ [cytosol] + Pi [cytosol]
   Genes: ABCD3
   Evidence: PMID 17173541
   MetaNetX MNXR106327

1450. MAR01701
   25(R)DHCA-CoA [cytosol] ⇌ 25(R)DHCA-CoA [peroxisome]
   Evidence: PMID 12543708
   MetaNetX MNXR105428, MNXR125299

1451. MAR01702
   25(R)DHCA-CoA [endoplasmic reticulum] + 2 ATP [endoplasmic reticulum] + 2 H2O [endoplasmic reticulum] → 25(R)DHCA-CoA [peroxisome] + 2 ADP [endoplasmic reticulum] + 2 H+ [endoplasmic reticulum] + 2 Pi [endoplasmic reticulum]
   Evidence: PMID 12543708, 17034878
   MetaNetX MNXR105423 Closed in the default model.

1452. MAR01717
   chenodeoxycholoyl-CoA [cytosol] ⇌ chenodeoxycholoyl-CoA [peroxisome]
   Evidence: PMID 10884298, 6469982
   MetaNetX MNXR105425

1453. MAR01725
   chenodeoxycholoyl-CoA [cytosol] ⇌ chenodeoxycholoyl-CoA [endoplasmic reticulum]
   Evidence: PMID 10884298, 6469982
   MetaNetX MNXR105425

1454. MAR01744
   5beta-cholestan-3alpha,7alpha,12alpha,24(S)-tetrol [cytosol] → 5beta-cholestan-3alpha,7alpha,12alpha,24(S)-tetrol [mitochondria]
   Evidence: PMID 12543708
   MetaNetX MNXR125307

1455. MAR01745
   5beta-cholestan-3alpha,7alpha,24(S)-triol [cytosol] → 5beta-cholestan-3alpha,7alpha,24(S)-triol [mitochondria]
   Evidence: PMID 12543708
   MetaNetX MNXR125302

1456. MAR01752
   tetraHCA [mitochondria] → tetraHCA [cytosol]
   Evidence: PMID 12543708
   MetaNetX MNXR125303

1457. MAR01753
   3,7,24THCA [mitochondria] → 3,7,24THCA [cytosol]
   Evidence: PMID 12543708
   MetaNetX MNXR125308

1458. MAR01758
   25(R)TetraHCA-CoA [cytosol] → 25(R)TetraHCA-CoA [peroxisome]
   Evidence: PMID 12543708
   MetaNetX MNXR125305

1459. MAR01759
   3,7,24THCA-CoA [cytosol] → 3,7,24THCA-CoA [peroxisome]
   Evidence: PMID 12543708
   MetaNetX MNXR125304

1460. MAR01764
   27-hydroxycholesterol [cytosol] → 27-hydroxycholesterol [mitochondria] Closed in the default model.

1461. MAR01772
   5beta-cholestane-3alpha,7alpha,12alpha,26-tetrol [cytosol] → 5beta-cholestane-3alpha,7alpha,12alpha,26-tetrol [mitochondria]
   Evidence: PMID 12543708
   MetaNetX MNXR125311 Closed in the default model.

1462. MAR01774
   5beta-cholestane-3alpha,7alpha,26-triol [cytosol] → 5beta-cholestane-3alpha,7alpha,26-triol [mitochondria]
   Evidence: PMID 12543708
   MetaNetX MNXR105426, MNXR125310 Closed in the default model.

1463. MAR01854
   chenodiol [cytosol] ⇌ chenodiol [endoplasmic reticulum]
   Evidence: PMID 15975683
   MetaNetX MNXR105415

1464. MAR01857
   2 ATP [peroxisome] + 2 H2O [peroxisome] + taurocholate [peroxisome] → 2 ADP [peroxisome] + 2 H+ [peroxisome] + 2 Pi [peroxisome] + taurocholate [extracellular]
   Evidence: PMID 12663868, 14716480, 15209530, 15297262, 1599411, 17416343, 9068608
   MetaNetX MNXR104744 Closed in the default model.

1465. MAR01855
   Na+ [extracellular] + taurocholate [extracellular] → Na+ [cytosol] + taurocholate [cytosol]
   Genes: SLC10A1
   Evidence: PMID 6469982 Closed in the default model.

1466. Bile Acid Intracellular Transport, EC 6.2.1.5
   taurocholate [extracellular] → taurocholate [cytosol]
   MetaNetX MNXR104745 Closed in the default model.

1467. Bile Acid Transport by ABCa8
   ATP [cytosol] + H2O [cytosol] + taurocholate [extracellular] → ADP [cytosol] + H+ [cytosol] + Pi [cytosol] + taurocholate [cytosol]
   Genes: ABCA8
   Rhea 65965, 65964 Closed in the default model.

1468. MAR01861
   2 ATP [peroxisome] + 2 H2O [peroxisome] + taurochenodeoxycholate [peroxisome] → 2 ADP [peroxisome] + 2 H+ [peroxisome] + 2 Pi [peroxisome] + taurochenodeoxycholate [extracellular]
   Evidence: PMID 15297262, 17416343
   MetaNetX MNXR105431 Closed in the default model.

1469. Bile Acid Intracellular Transport, EC 4.2.1.17
   taurochenodeoxycholate [extracellular] → taurochenodeoxycholate [cytosol]
   MetaNetX MNXR104750 Closed in the default model.

1470. MAR04271, EC 1.6.1.1, 1.6.1.2
   NADH [mitochondria] + NADP+ [mitochondria] + H+ [inner mitochondria] → H+ [mitochondria] + NAD+ [mitochondria] + NADPH [mitochondria]
   Genes: NNT
   Evidence: PMID 10216162, 12223207
   Rhea 47994, 47992; KEGG R00112; MetaNetX MNXR101898, MNXR104804 Closed in the default model.

1471. MAR00004
   1-acylglycerol-chylomicron pool [extracellular] → 1-acylglycerol-chylomicron pool [cytosol] Closed in the default model.

1472. MAR00015
   NEFA blood pool in → 0.0048 (10Z)-heptadecenoic acid + 0.0016 (11Z,14Z)-eicosadienoic acid + 0.0016 (11Z,14Z,17Z)-eicosatrienoic acid + 0.0001 (13Z)-eicosenoic acid + 0.0001 (13Z)-octadecenoic acid + 0.0001 (13Z,16Z)-docosadienoic acid + 0.0001 (4Z,7Z,10Z,13Z,16Z)-DPA + 0.0001 (6Z,9Z)-octadecadienoic acid + 0.0001 (6Z,9Z,12Z,15Z,18Z)-TPA + 0.0001 (6Z,9Z,12Z,15Z,18Z,21Z)-THA + 0.0001 (7Z)-octadecenoic acid + 0.0001 (7Z)-tetradecenoic acid + 0.0001 (9E)-tetradecenoic acid + 0.0001 (9Z,12Z,15Z,18Z)-TTA + 0.0001 (9Z,12Z,15Z,18Z,21Z)-TPA + 0.0001 10,13,16,19-docosatetraenoic acid + 0.0001 10,13,16-docosatriynoic acid + 0.0001 12,15,18,21-tetracosatetraenoic acid + 0.0001 13,16,19-docosatrienoic acid + 0.0001 7-palmitoleic acid + 0.0001 8,11-eicosadienoic acid + 0.0001 9-eicosenoic acid + 0.0001 9-heptadecylenic acid + 0.0017 adrenic acid + 0.0137 arachidonate + 0.0007 behenic acid + 0.0005 cerotic acid + 0.0001 cis-cetoleic acid + 0.0002 cis-erucic acid + 0.0001 cis-gondoic acid + 0.0001 cis-vaccenic acid + 0.0046 DHA + 0.0025 dihomo-gamma-linolenate + 0.0019 DPA + 0.0011 eicosanoate + 0.0001 elaidate + 0.002 EPA + 0.0048 gamma-linolenate + 0.0001 henicosanoic acid + 0.0034 lauric acid + 0.0012 lignocerate + 0.071 linoleate + 0.0005 linolenate + 0.0056 margaric acid + 0.0005 mead acid + 0.0283 myristic acid + 0.0003 nervonic acid + 0.0001 nonadecylic acid + 0.3746 oleate + 0.0001 omega-3-arachidonic acid + 0.2949 palmitate + 0.0686 palmitolate + 0.003 pentadecylic acid + 0.0001 physeteric acid + 0.1031 stearate + 0.0001 stearidonic acid + 0.0002 tricosanoic acid + 0.0001 tridecylic acid + 0.0001 ximenic acid  (extracellular) Closed in the default model.

1473. MAR00240
   (10Z)-heptadecenoic acid [extracellular] → (10Z)-heptadecenoic acid [cytosol]
   Genes: SLC27A6 or FABP3 or SLC27A1 or CD36 or SLC27A3 or FABP2 or FABP1 or FABP7 or FABP5 or SLC27A4 or FABP6 or FABP4 or FABP12 or FABP9

1474. MAR00243
   (10Z)-heptadecenoic acid [cytosol] + ATP [cytosol] + H2O [cytosol] → (10Z)-heptadecenoic acid [extracellular] + ADP [cytosol] + H+ [cytosol] + Pi [cytosol]
   Genes: ABCA1 Closed in the default model.

1475. MAR00428
   (11Z,14Z)-eicosadienoic acid [extracellular] → (11Z,14Z)-eicosadienoic acid [cytosol]
   Genes: SLC27A6 or FABP3 or SLC27A1 or CD36 or SLC27A3 or FABP2 or FABP1 or FABP7 or FABP5 or SLC27A4 or FABP6 or FABP4 or FABP12 or FABP9

1476. MAR00431
   (11Z,14Z)-eicosadienoic acid [cytosol] + ATP [cytosol] + H2O [cytosol] → (11Z,14Z)-eicosadienoic acid [extracellular] + ADP [cytosol] + H+ [cytosol] + Pi [cytosol]
   Genes: ABCA1 Closed in the default model.

1477. MAR00380
   (11Z,14Z,17Z)-eicosatrienoic acid [extracellular] → (11Z,14Z,17Z)-eicosatrienoic acid [cytosol]
   Genes: SLC27A6 or FABP3 or SLC27A1 or CD36 or SLC27A3 or FABP2 or FABP1 or FABP7 or FABP5 or SLC27A4 or FABP6 or FABP4 or FABP12 or FABP9

1478. MAR00383
   (11Z,14Z,17Z)-eicosatrienoic acid [cytosol] + ATP [cytosol] + H2O [cytosol] → (11Z,14Z,17Z)-eicosatrienoic acid [extracellular] + ADP [cytosol] + H+ [cytosol] + Pi [cytosol]
   Genes: ABCA1 Closed in the default model.

1479. MAR00288
   (13Z)-eicosenoic acid [extracellular] → (13Z)-eicosenoic acid [cytosol]
   Genes: SLC27A6 or FABP3 or SLC27A1 or CD36 or SLC27A3 or FABP2 or FABP1 or FABP7 or FABP5 or SLC27A4 or FABP6 or FABP4 or FABP12 or FABP9

1480. MAR00291
   (13Z)-eicosenoic acid [cytosol] + ATP [cytosol] + H2O [cytosol] → (13Z)-eicosenoic acid [extracellular] + ADP [cytosol] + H+ [cytosol] + Pi [cytosol]
   Genes: ABCA1 Closed in the default model.

1481. MAR00254
   (13Z)-octadecenoic acid [extracellular] → (13Z)-octadecenoic acid [cytosol]
   Genes: SLC27A6 or FABP3 or SLC27A1 or CD36 or SLC27A3 or FABP2 or FABP1 or FABP7 or FABP5 or SLC27A4 or FABP6 or FABP4 or FABP12 or FABP9 Closed in the default model.

1482. MAR00257
   (13Z)-octadecenoic acid [cytosol] + ATP [cytosol] + H2O [cytosol] → (13Z)-octadecenoic acid [extracellular] + ADP [cytosol] + H+ [cytosol] + Pi [cytosol]
   Genes: ABCA1 Closed in the default model.

1483. MAR00432
   (13Z,16Z)-docosadienoic acid [extracellular] → (13Z,16Z)-docosadienoic acid [cytosol]
   Genes: SLC27A6 or FABP3 or SLC27A1 or CD36 or SLC27A3 or FABP2 or FABP1 or FABP7 or FABP5 or SLC27A4 or FABP6 or FABP4 or FABP12 or FABP9

1484. MAR00435
   (13Z,16Z)-docosadienoic acid [cytosol] + ATP [cytosol] + H2O [cytosol] → (13Z,16Z)-docosadienoic acid [extracellular] + ADP [cytosol] + H+ [cytosol] + Pi [cytosol]
   Genes: ABCA1 Closed in the default model.

1485. MAR00424
   (4Z,7Z,10Z,13Z,16Z)-DPA [extracellular] → (4Z,7Z,10Z,13Z,16Z)-DPA [cytosol]
   Genes: SLC27A6 or FABP3 or SLC27A1 or CD36 or SLC27A3 or FABP2 or FABP1 or FABP7 or FABP5 or SLC27A4 or FABP6 or FABP4 or FABP12 or FABP9 Closed in the default model.

1486. MAR00427
   (4Z,7Z,10Z,13Z,16Z)-DPA [cytosol] + ATP [cytosol] + H2O [cytosol] → (4Z,7Z,10Z,13Z,16Z)-DPA [extracellular] + ADP [cytosol] + H+ [cytosol] + Pi [cytosol]
   Genes: ABCA1 Closed in the default model.

1487. MAR00274
   (6Z,9Z)-octadecadienoic acid [extracellular] → (6Z,9Z)-octadecadienoic acid [cytosol]
   Genes: SLC27A6 or FABP3 or SLC27A1 or CD36 or SLC27A3 or FABP2 or FABP1 or FABP7 or FABP5 or SLC27A4 or FABP6 or FABP4 or FABP12 or FABP9 Closed in the default model.

1488. MAR00277
   (6Z,9Z)-octadecadienoic acid [cytosol] + ATP [cytosol] + H2O [cytosol] → (6Z,9Z)-octadecadienoic acid [extracellular] + ADP [cytosol] + H+ [cytosol] + Pi [cytosol]
   Genes: ABCA1 Closed in the default model.

1489. MAR00420
   (6Z,9Z,12Z,15Z,18Z)-TPA [extracellular] → (6Z,9Z,12Z,15Z,18Z)-TPA [cytosol]
   Genes: SLC27A6 or FABP3 or SLC27A1 or CD36 or SLC27A3 or FABP2 or FABP1 or FABP7 or FABP5 or SLC27A4 or FABP6 or FABP4 or FABP12 or FABP9

1490. MAR00423
   (6Z,9Z,12Z,15Z,18Z)-TPA [cytosol] + ATP [cytosol] + H2O [cytosol] → (6Z,9Z,12Z,15Z,18Z)-TPA [extracellular] + ADP [cytosol] + H+ [cytosol] + Pi [cytosol]
   Genes: ABCA1 Closed in the default model.

1491. MAR00372
   (6Z,9Z,12Z,15Z,18Z,21Z)-THA [extracellular] → (6Z,9Z,12Z,15Z,18Z,21Z)-THA [cytosol]
   Genes: SLC27A6 or FABP3 or SLC27A1 or CD36 or SLC27A3 or FABP2 or FABP1 or FABP7 or FABP5 or SLC27A4 or FABP6 or FABP4 or FABP12 or FABP9

1492. MAR00375
   (6Z,9Z,12Z,15Z,18Z,21Z)-THA [cytosol] + ATP [cytosol] + H2O [cytosol] → (6Z,9Z,12Z,15Z,18Z,21Z)-THA [extracellular] + ADP [cytosol] + H+ [cytosol] + Pi [cytosol]
   Genes: ABCA1 Closed in the default model.

1493. MAR00270
   (7Z)-octadecenoic acid [extracellular] → (7Z)-octadecenoic acid [cytosol]
   Genes: SLC27A6 or FABP3 or SLC27A1 or CD36 or SLC27A3 or FABP2 or FABP1 or FABP7 or FABP5 or SLC27A4 or FABP6 or FABP4 or FABP12 or FABP9 Closed in the default model.

1494. MAR00273
   (7Z)-octadecenoic acid [cytosol] + ATP [cytosol] + H2O [cytosol] → (7Z)-octadecenoic acid [extracellular] + ADP [cytosol] + H+ [cytosol] + Pi [cytosol]
   Genes: ABCA1 Closed in the default model.

1495. MAR00203
   (7Z)-tetradecenoic acid [extracellular] → (7Z)-tetradecenoic acid [cytosol]
   Genes: SLC27A6 or FABP3 or SLC27A1 or CD36 or SLC27A3 or FABP2 or FABP1 or FABP7 or FABP5 or SLC27A4 or FABP6 or FABP4 or FABP12 or FABP9 Closed in the default model.

1496. MAR00207
   (7Z)-tetradecenoic acid [cytosol] + ATP [cytosol] + H2O [cytosol] → (7Z)-tetradecenoic acid [extracellular] + ADP [cytosol] + H+ [cytosol] + Pi [cytosol]
   Genes: ABCA1 Closed in the default model.

1497. MAR00199
   (9E)-tetradecenoic acid [extracellular] → (9E)-tetradecenoic acid [cytosol]
   Genes: SLC27A6 or FABP3 or SLC27A1 or CD36 or SLC27A3 or FABP2 or FABP1 or FABP7 or FABP5 or SLC27A4 or FABP6 or FABP4 or FABP12 or FABP9 Closed in the default model.

1498. MAR00202
   (9E)-tetradecenoic acid [cytosol] + ATP [cytosol] + H2O [cytosol] → (9E)-tetradecenoic acid [extracellular] + ADP [cytosol] + H+ [cytosol] + Pi [cytosol]
   Genes: ABCA1 Closed in the default model.

1499. MAR00416
   (9Z,12Z,15Z,18Z)-TTA [extracellular] → (9Z,12Z,15Z,18Z)-TTA [cytosol]
   Genes: SLC27A6 or FABP3 or SLC27A1 or CD36 or SLC27A3 or FABP2 or FABP1 or FABP7 or FABP5 or SLC27A4 or FABP6 or FABP4 or FABP12 or FABP9

1500. MAR00419
   (9Z,12Z,15Z,18Z)-TTA [cytosol] + ATP [cytosol] + H2O [cytosol] → (9Z,12Z,15Z,18Z)-TTA [extracellular] + ADP [cytosol] + H+ [cytosol] + Pi [cytosol]
   Genes: ABCA1 Closed in the default model.

1501. MAR00368
   (9Z,12Z,15Z,18Z,21Z)-TPA [extracellular] → (9Z,12Z,15Z,18Z,21Z)-TPA [cytosol]
   Genes: SLC27A6 or FABP3 or SLC27A1 or CD36 or SLC27A3 or FABP2 or FABP1 or FABP7 or FABP5 or SLC27A4 or FABP6 or FABP4 or FABP12 or FABP9

1502. MAR00371
   (9Z,12Z,15Z,18Z,21Z)-TPA [cytosol] + ATP [cytosol] + H2O [cytosol] → (9Z,12Z,15Z,18Z,21Z)-TPA [extracellular] + ADP [cytosol] + H+ [cytosol] + Pi [cytosol]
   Genes: ABCA1 Closed in the default model.

1503. MAR00388
   10,13,16,19-docosatetraenoic acid [extracellular] → 10,13,16,19-docosatetraenoic acid [cytosol]
   Genes: SLC27A6 or FABP3 or SLC27A1 or CD36 or SLC27A3 or FABP2 or FABP1 or FABP7 or FABP5 or SLC27A4 or FABP6 or FABP4 or FABP12 or FABP9

1504. MAR00391
   10,13,16,19-docosatetraenoic acid [cytosol] + ATP [cytosol] + H2O [cytosol] → 10,13,16,19-docosatetraenoic acid [extracellular] + ADP [cytosol] + H+ [cytosol] + Pi [cytosol]
   Genes: ABCA1 Closed in the default model.

1505. MAR00436
   10,13,16-docosatriynoic acid [extracellular] → 10,13,16-docosatriynoic acid [cytosol]
   Genes: SLC27A6 or FABP3 or SLC27A1 or CD36 or SLC27A3 or FABP2 or FABP1 or FABP7 or FABP5 or SLC27A4 or FABP6 or FABP4 or FABP12 or FABP9

1506. MAR00439
   10,13,16-docosatriynoic acid [cytosol] + ATP [cytosol] + H2O [cytosol] → 10,13,16-docosatriynoic acid [extracellular] + ADP [cytosol] + H+ [cytosol] + Pi [cytosol]
   Genes: ABCA1 Closed in the default model.

1507. MAR00392
   12,15,18,21-tetracosatetraenoic acid [extracellular] → 12,15,18,21-tetracosatetraenoic acid [cytosol]
   Genes: SLC27A6 or FABP3 or SLC27A1 or CD36 or SLC27A3 or FABP2 or FABP1 or FABP7 or FABP5 or SLC27A4 or FABP6 or FABP4 or FABP12 or FABP9

1508. MAR00395
   12,15,18,21-tetracosatetraenoic acid [cytosol] + ATP [cytosol] + H2O [cytosol] → 12,15,18,21-tetracosatetraenoic acid [extracellular] + ADP [cytosol] + H+ [cytosol] + Pi [cytosol]
   Genes: ABCA1 Closed in the default model.

1509. MAR00384
   13,16,19-docosatrienoic acid [extracellular] → 13,16,19-docosatrienoic acid [cytosol]
   Genes: SLC27A6 or FABP3 or SLC27A1 or CD36 or SLC27A3 or FABP2 or FABP1 or FABP7 or FABP5 or SLC27A4 or FABP6 or FABP4 or FABP12 or FABP9

1510. MAR00387
   13,16,19-docosatrienoic acid [cytosol] + ATP [cytosol] + H2O [cytosol] → 13,16,19-docosatrienoic acid [extracellular] + ADP [cytosol] + H+ [cytosol] + Pi [cytosol]
   Genes: ABCA1 Closed in the default model.

1511. MAR00232
   7-palmitoleic acid [extracellular] → 7-palmitoleic acid [cytosol]
   Genes: SLC27A6 or FABP3 or SLC27A1 or CD36 or SLC27A3 or FABP2 or FABP1 or FABP7 or FABP5 or SLC27A4 or FABP6 or FABP4 or FABP12 or FABP9 Closed in the default model.

1512. MAR00235
   7-palmitoleic acid [cytosol] + ATP [cytosol] + H2O [cytosol] → 7-palmitoleic acid [extracellular] + ADP [cytosol] + H+ [cytosol] + Pi [cytosol]
   Genes: ABCA1 Closed in the default model.

1513. MAR00300
   8,11-eicosadienoic acid [extracellular] → 8,11-eicosadienoic acid [cytosol]
   Genes: SLC27A6 or FABP3 or SLC27A1 or CD36 or SLC27A3 or FABP2 or FABP1 or FABP7 or FABP5 or SLC27A4 or FABP6 or FABP4 or FABP12 or FABP9

1514. MAR00303
   8,11-eicosadienoic acid [cytosol] + ATP [cytosol] + H2O [cytosol] → 8,11-eicosadienoic acid [extracellular] + ADP [cytosol] + H+ [cytosol] + Pi [cytosol]
   Genes: ABCA1 Closed in the default model.

1515. MAR00296
   9-eicosenoic acid [extracellular] → 9-eicosenoic acid [cytosol]
   Genes: SLC27A6 or FABP3 or SLC27A1 or CD36 or SLC27A3 or FABP2 or FABP1 or FABP7 or FABP5 or SLC27A4 or FABP6 or FABP4 or FABP12 or FABP9

1516. MAR00299
   9-eicosenoic acid [cytosol] + ATP [cytosol] + H2O [cytosol] → 9-eicosenoic acid [extracellular] + ADP [cytosol] + H+ [cytosol] + Pi [cytosol]
   Genes: ABCA1 Closed in the default model.

1517. MAR00244
   9-heptadecylenic acid [extracellular] → 9-heptadecylenic acid [cytosol]
   Genes: SLC27A6 or FABP3 or SLC27A1 or CD36 or SLC27A3 or FABP2 or FABP1 or FABP7 or FABP5 or SLC27A4 or FABP6 or FABP4 or FABP12 or FABP9 Closed in the default model.

1518. MAR00247
   9-heptadecylenic acid [cytosol] + ATP [cytosol] + H2O [cytosol] → 9-heptadecylenic acid [extracellular] + ADP [cytosol] + H+ [cytosol] + Pi [cytosol]
   Genes: ABCA1 Closed in the default model.

1519. MAR00412
   adrenic acid [extracellular] → adrenic acid [cytosol]
   Genes: SLC27A6 or FABP3 or SLC27A1 or CD36 or SLC27A3 or FABP2 or FABP1 or FABP7 or FABP5 or SLC27A4 or FABP6 or FABP4 or FABP12 or FABP9

1520. MAR00415
   adrenic acid [cytosol] + ATP [cytosol] + H2O [cytosol] → ADP [cytosol] + adrenic acid [extracellular] + H+ [cytosol] + Pi [cytosol]
   Genes: ABCA1 Closed in the default model.

1521. MAR08944, EC 6.2.1.-
   adrenic acid [extracellular] + Na+ [extracellular] → adrenic acid [cytosol] + Na+ [cytosol]
   Genes: SLC27A6 or SLC27A1 or SLC27A3 or SLC27A4
   MetaNetX MNXR99457 Closed in the default model.

1522. MAR00312
   behenic acid [extracellular] → behenic acid [cytosol]
   Genes: SLC27A6 or FABP3 or SLC27A1 or CD36 or SLC27A3 or FABP2 or FABP1 or FABP7 or FABP5 or SLC27A4 or FABP6 or FABP4 or FABP12 or FABP9

1523. MAR00317
   ATP [cytosol] + behenic acid [cytosol] + H2O [cytosol] → ADP [cytosol] + behenic acid [extracellular] + H+ [cytosol] + Pi [cytosol]
   Genes: ABCA1 Closed in the default model.

1524. MAR00340
   cerotic acid [extracellular] → cerotic acid [cytosol]
   Genes: SLC27A6 or FABP3 or SLC27A1 or CD36 or SLC27A3 or FABP2 or FABP1 or FABP7 or FABP5 or SLC27A4 or FABP6 or FABP4 or FABP12 or FABP9

1525. MAR00343
   ATP [cytosol] + cerotic acid [cytosol] + H2O [cytosol] → ADP [cytosol] + cerotic acid [extracellular] + H+ [cytosol] + Pi [cytosol]
   Genes: ABCA1 Closed in the default model.

1526. MAR00322
   cis-cetoleic acid [extracellular] → cis-cetoleic acid [cytosol]
   Genes: SLC27A6 or FABP3 or SLC27A1 or CD36 or SLC27A3 or FABP2 or FABP1 or FABP7 or FABP5 or SLC27A4 or FABP6 or FABP4 or FABP12 or FABP9

1527. MAR00325
   ATP [cytosol] + cis-cetoleic acid [cytosol] + H2O [cytosol] → ADP [cytosol] + cis-cetoleic acid [extracellular] + H+ [cytosol] + Pi [cytosol]
   Genes: ABCA1 Closed in the default model.

1528. MAR00318
   cis-erucic acid [extracellular] → cis-erucic acid [cytosol]
   Genes: SLC27A6 or FABP3 or SLC27A1 or CD36 or SLC27A3 or FABP2 or FABP1 or FABP7 or FABP5 or SLC27A4 or FABP6 or FABP4 or FABP12 or FABP9

1529. MAR00321
   ATP [cytosol] + cis-erucic acid [cytosol] + H2O [cytosol] → ADP [cytosol] + cis-erucic acid [extracellular] + H+ [cytosol] + Pi [cytosol]
   Genes: ABCA1 Closed in the default model.

1530. MAR00292
   cis-gondoic acid [extracellular] → cis-gondoic acid [cytosol]
   Genes: SLC27A6 or FABP3 or SLC27A1 or CD36 or SLC27A3 or FABP2 or FABP1 or FABP7 or FABP5 or SLC27A4 or FABP6 or FABP4 or FABP12 or FABP9

1531. MAR00295
   ATP [cytosol] + cis-gondoic acid [cytosol] + H2O [cytosol] → ADP [cytosol] + cis-gondoic acid [extracellular] + H+ [cytosol] + Pi [cytosol]
   Genes: ABCA1 Closed in the default model.

1532. Transport of 11-Cis-Eicosenoate, Active
   ATP [cytosol] + cis-gondoic acid [extracellular] + H2O [cytosol] → ADP [cytosol] + cis-gondoic acid [cytosol] + H+ [cytosol] + Pi [cytosol]
   Genes: SLC27A5 or SLC27A6 or SLC27A1 or SLC27A2 or SLC27A3 or SLC27A4
   Evidence: PMID 16868315, 17901542, 16357361, 17495600 Closed in the default model.

1533. MAR00258
   cis-vaccenic acid [extracellular] → cis-vaccenic acid [cytosol]
   Genes: SLC27A6 or FABP3 or SLC27A1 or CD36 or SLC27A3 or FABP2 or FABP1 or FABP7 or FABP5 or SLC27A4 or FABP6 or FABP4 or FABP12 or FABP9 Closed in the default model.

1534. MAR00261
   ATP [cytosol] + cis-vaccenic acid [cytosol] + H2O [cytosol] → ADP [cytosol] + cis-vaccenic acid [extracellular] + H+ [cytosol] + Pi [cytosol]
   Genes: ABCA1

1535. MAR00376
   DHA [extracellular] → DHA [cytosol]
   Genes: SLC27A6 or FABP3 or SLC27A1 or CD36 or SLC27A3 or FABP2 or FABP1 or FABP7 or FABP5 or SLC27A4 or FABP6 or FABP4 or FABP12 or FABP9

1536. MAR00379
   ATP [cytosol] + DHA [cytosol] + H2O [cytosol] → ADP [cytosol] + DHA [extracellular] + H+ [cytosol] + Pi [cytosol]
   Genes: ABCA1 Closed in the default model.

1537. MAR08945, EC 6.2.1.-
   DHA [extracellular] + Na+ [extracellular] → DHA [cytosol] + Na+ [cytosol]
   Genes: SLC27A6 or SLC27A1 or SLC27A3 or SLC27A4
   MetaNetX MNXR99458 Closed in the default model.

1538. MAR00364
   DPA [extracellular] → DPA [cytosol]
   Genes: SLC27A6 or FABP3 or SLC27A1 or CD36 or SLC27A3 or FABP2 or FABP1 or FABP7 or FABP5 or SLC27A4 or FABP6 or FABP4 or FABP12 or FABP9

1539. MAR00367
   ATP [cytosol] + DPA [cytosol] + H2O [cytosol] → ADP [cytosol] + DPA [extracellular] + H+ [cytosol] + Pi [cytosol]
   Genes: ABCA1 Closed in the default model.

1540. MAR00282
   eicosanoate [extracellular] → eicosanoate [cytosol]
   Genes: SLC27A6 or FABP3 or SLC27A1 or CD36 or SLC27A3 or FABP2 or FABP1 or FABP7 or FABP5 or SLC27A4 or FABP6 or FABP4 or FABP12 or FABP9 Closed in the default model.

1541. MAR00287
   ATP [cytosol] + eicosanoate [cytosol] + H2O [cytosol] → ADP [cytosol] + eicosanoate [extracellular] + H+ [cytosol] + Pi [cytosol]
   Genes: ABCA1 Closed in the default model.

1542. MAR08942, EC 6.2.1.-
   eicosanoate [extracellular] + Na+ [extracellular] → eicosanoate [cytosol] + Na+ [cytosol]
   Genes: SLC27A6 or SLC27A1 or SLC27A3 or SLC27A4
   MetaNetX MNXR99455 Closed in the default model.

1543. Uptake of Arachidate
   ATP [cytosol] + CoA [cytosol] + eicosanoate [extracellular] → AMP [cytosol] + eicosanoyl-CoA [cytosol] + PPi [cytosol]
   Evidence: PMID 10518211, 20086080, 12856180, 26635907
   Rhea 46209, 46208; MetaNetX MNXR95919

1544. Fatty Acid Intracellular Transport
   eicosanoyl-CoA [cytosol] ⇌ eicosanoyl-CoA [peroxisome]
   MetaNetX MNXR95914

1545. MAR00266
   elaidate [extracellular] → elaidate [cytosol]
   Genes: SLC27A6 or FABP3 or SLC27A1 or CD36 or SLC27A3 or FABP2 or FABP1 or FABP7 or FABP5 or SLC27A4 or FABP6 or FABP4 or FABP12 or FABP9
   Evidence: PMID 12856180, 12883891, 11023036, 1554704, 18021224, 4553030, 793184, 8725559, 8781017, 12739169
   MetaNetX MNXR97915 Closed in the default model.

1546. MAR00269
   ATP [cytosol] + elaidate [cytosol] + H2O [cytosol] → ADP [cytosol] + elaidate [extracellular] + H+ [cytosol] + Pi [cytosol]
   Genes: ABCA1
   Evidence: PMID 16858612
   MetaNetX MNXR105491

1547. MAR00360
   EPA [extracellular] → EPA [cytosol]
   Genes: SLC27A6 or FABP3 or SLC27A1 or CD36 or SLC27A3 or FABP2 or FABP1 or FABP7 or FABP5 or SLC27A4 or FABP6 or FABP4 or FABP12 or FABP9

1548. MAR00363
   ATP [cytosol] + EPA [cytosol] + H2O [cytosol] → ADP [cytosol] + EPA [extracellular] + H+ [cytosol] + Pi [cytosol]
   Genes: ABCA1 Closed in the default model.

1549. MAR02575
   EPA [cytosol] ⇌ EPA [peroxisome]

1550. MAR02564
   EPA [cytosol] ⇌ EPA [nucleus]

1551. MAR02585, EC 1.14.99.1
   EPA + H+ + NADPH + O2 → (18R)-HEPE + H2O + NADP+  (cytosol)
   Genes: PTGS2 or PTGS1

1552. Transport (ATP-Dependent) into Extracellular Space, EC 3.6.3.44
   (18R)-HEPE [cytosol] + ATP [cytosol] + H2O [cytosol] → ADP [cytosol] + H+ [cytosol] + Pi [cytosol] + (18R)-HEPE [extracellular]
   Genes: ABCC1 or ABCC4
   Evidence: PMID 18353444, 23945567

1553. MAR02569
   EPA [cytosol] ⇌ EPA [endoplasmic reticulum]

1554. MAR00308
   henicosanoic acid [extracellular] → henicosanoic acid [cytosol]
   Genes: SLC27A6 or FABP3 or SLC27A1 or CD36 or SLC27A3 or FABP2 or FABP1 or FABP7 or FABP5 or SLC27A4 or FABP6 or FABP4 or FABP12 or FABP9

1555. MAR00311
   ATP [cytosol] + H2O [cytosol] + henicosanoic acid [cytosol] → ADP [cytosol] + H+ [cytosol] + henicosanoic acid [extracellular] + Pi [cytosol]
   Genes: ABCA1 Closed in the default model.

1556. MAR00187
   lauric acid [extracellular] → lauric acid [cytosol]
   Genes: SLC27A6 or FABP3 or SLC27A1 or CD36 or SLC27A3 or FABP2 or FABP1 or FABP7 or FABP5 or SLC27A4 or FABP6 or FABP4 or FABP12 or FABP9
   Evidence: PMID 12856180, 12883891, 11023036, 1554704, 18021224, 4553030, 793184, 8725559, 8781017, 12739169
   MetaNetX MNXR97211 Closed in the default model.

1557. MAR00190
   ATP [cytosol] + H2O [cytosol] + lauric acid [cytosol] → ADP [cytosol] + H+ [cytosol] + lauric acid [extracellular] + Pi [cytosol]
   Genes: CA12 or CA2 or CA9 or CA14 or CA6 or CA1 or NAE1 or CA3 or ABCA1 or AP1G1 or CA4 or CA7 or CA5B or CA5A or CA8 or CA13
   Evidence: PMID 16858612
   MetaNetX MNXR105499

1558. MAR00330
   lignocerate [extracellular] → lignocerate [cytosol]
   Genes: SLC27A6 or FABP3 or SLC27A1 or CD36 or SLC27A3 or FABP2 or FABP1 or FABP7 or FABP5 or SLC27A4 or FABP6 or FABP4 or FABP12 or FABP9
   Evidence: PMID 12856180, 12883891, 11023036, 1554704, 18021224, 4553030, 793184, 8725559, 8781017, 12739169
   MetaNetX MNXR101065 Closed in the default model.

1559. MAR00335
   ATP [cytosol] + H2O [cytosol] + lignocerate [cytosol] → ADP [cytosol] + H+ [cytosol] + lignocerate [extracellular] + Pi [cytosol]
   Genes: ABCA1
   Evidence: PMID 16858612
   MetaNetX MNXR105494 Closed in the default model.

1560. MAR08946, EC 6.2.1.-
   lignocerate [extracellular] + Na+ [extracellular] → lignocerate [cytosol] + Na+ [cytosol]
   Genes: SLC27A6 or SLC27A1 or SLC27A3 or SLC27A4
   MetaNetX MNXR99459 Closed in the default model.

1561. Lignocerate Transport by FATP
   ATP [cytosol] + CoA [cytosol] + lignocerate [extracellular] → AMP [cytosol] + PPi [cytosol] + tetracosanoyl-CoA [cytosol]
   Genes: SLC27A1 or SLC27A2

1562. MAR03019
   tetracosanoyl-CoA [cytosol] ⇌ tetracosanoyl-CoA [peroxisome]
   Genes: ABCD1

1563. Transport of Lignocericyl Coenzyme A from Cytosol to Peroxisome.
   ATP [cytosol] + H2O [cytosol] + tetracosanoyl-CoA [cytosol] → ADP [cytosol] + H+ [cytosol] + Pi [cytosol] + tetracosanoyl-CoA [peroxisome]
   Genes: ABCD1 and ABCD2
   Evidence: PMID 17039367, 11248239, 18854420
   MetaNetX MNXR101061

1564. MAR00396
   linoleate [extracellular] → linoleate [cytosol]
   Genes: SLC27A6 or FABP3 or SLC27A1 or CD36 or SLC27A3 or FABP2 or FABP1 or FABP7 or FABP5 or SLC27A4 or FABP6 or FABP4 or FABP12 or FABP9
   Evidence: PMID 12883891, 12856180, 11023036, 1554704, 18021224, 4553030, 793184, 8725559, 8781017, 12739169
   MetaNetX MNXR101107

1565. MAR00399
   ATP [cytosol] + H2O [cytosol] + linoleate [cytosol] → ADP [cytosol] + H+ [cytosol] + linoleate [extracellular] + Pi [cytosol]
   Genes: ABCA1
   Evidence: PMID 16858612
   MetaNetX MNXR105490 Closed in the default model.

1566. Uptake of Linoleic Acid
   ATP [cytosol] + CoA [cytosol] + linoleate [extracellular] → AMP [cytosol] + linoleoyl-CoA [cytosol] + PPi [cytosol]
   Genes: SLC27A4
   Evidence: PMID 10518211, 20086080, 12856180, 26635907
   MetaNetX MNXR101075 Closed in the default model.

1567. MAR03013
   ATP [cytosol] + H2O [cytosol] + linoleoyl-CoA [cytosol] → ADP [cytosol] + H+ [cytosol] + linoleoyl-CoA [peroxisome] + Pi [cytosol]
   Genes: IDH3G or PDZD4 or ABCD1 or SLC6A8 or PNCK or DUSP9 or SSR4 or SRPK3 or BCAP31 or PLXNB3 or L1CAM
   Evidence: PMID 18619829
   MetaNetX MNXR106314

1568. Transport Reaction, EC 2.3.1.15
   linoleoyl-CoA [cytosol] → linoleoyl-CoA [endoplasmic reticulum]
   Evidence: PMID 17466261
   MetaNetX MNXR105455 Closed in the default model.

1569. MAR00236
   margaric acid [extracellular] → margaric acid [cytosol]
   Genes: SLC27A6 or FABP3 or SLC27A1 or CD36 or SLC27A3 or FABP2 or FABP1 or FABP7 or FABP5 or SLC27A4 or FABP6 or FABP4 or FABP12 or FABP9

1570. MAR00239
   ATP [cytosol] + H2O [cytosol] + margaric acid [cytosol] → ADP [cytosol] + H+ [cytosol] + margaric acid [extracellular] + Pi [cytosol]
   Genes: ABCA1 Closed in the default model.

1571. MAR00304
   mead acid [extracellular] → mead acid [cytosol]
   Genes: SLC27A6 or FABP3 or SLC27A1 or CD36 or SLC27A3 or FABP2 or FABP1 or FABP7 or FABP5 or SLC27A4 or FABP6 or FABP4 or FABP12 or FABP9

1572. MAR00307
   ATP [cytosol] + H2O [cytosol] + mead acid [cytosol] → ADP [cytosol] + H+ [cytosol] + mead acid [extracellular] + Pi [cytosol]
   Genes: ABCA1 Closed in the default model.

1573. MAR00195
   myristic acid [extracellular] → myristic acid [cytosol]
   Genes: SLC27A6 or FABP3 or SLC27A1 or CD36 or SLC27A3 or FABP2 or FABP1 or FABP7 or FABP5 or SLC27A4 or FABP6 or FABP4 or FABP12 or FABP9
   Evidence: PMID 12856180, 12883891, 11023036, 1554704, 18021224, 4553030, 793184, 8725559, 8781017, 12739169 Closed in the default model.

1574. MAR00198
   ATP [cytosol] + H2O [cytosol] + myristic acid [cytosol] → ADP [cytosol] + H+ [cytosol] + myristic acid [extracellular] + Pi [cytosol]
   Genes: ABCA1
   Evidence: PMID 16858612
   MetaNetX MNXR105500 Closed in the default model.

1575. Uptake of Hexadecanoate
   ATP [cytosol] + CoA [cytosol] + myristic acid [extracellular] → AMP [cytosol] + myristoyl-CoA [cytosol] + PPi [cytosol]
   Evidence: PMID 10518211, 20086080, 12856180, 26635907
   MetaNetX MNXR104970

1576. MAR00017
   SMCFA-blood-pool → 0.125 butyrate + 0.125 decanoic acid + 0.125 heptylic acid + 0.125 hexanoic acid + 0.125 nonanoic acid + 0.125 octanoic acid + 0.125 undecylic acid + 0.125 valeric acid  (extracellular) Closed in the default model.

1577. MAR00179
   decanoic acid [extracellular] → decanoic acid [cytosol]
   Genes: SLC27A6 or FABP3 or SLC27A1 or CD36 or SLC27A3 or FABP2 or FABP1 or FABP7 or FABP5 or SLC27A4 or FABP6 or FABP4 or FABP12 or FABP9
   Evidence: PMID 12856180, 12883891, 11023036, 1554704, 18021224, 4553030, 793184, 8725559, 8781017, 12739169 Closed in the default model.

1578. ATP-Binding Cassette (ABC) Tcdb:3.A.1.211.1, EC 1.3.1.27
   ATP [cytosol] + decanoic acid [cytosol] + H2O [cytosol] → ADP [cytosol] + decanoic acid [extracellular] + H+ [cytosol] + Pi [cytosol]
   Genes: ABCA1
   Evidence: PMID 16858612
   MetaNetX MNXR105498

1579. MAR00170
   heptylic acid [extracellular] → heptylic acid [cytosol]
   Genes: SLC27A6 or FABP3 or SLC27A1 or CD36 or SLC27A3 or FABP2 or FABP1 or FABP7 or FABP5 or SLC27A4 or FABP6 or FABP4 or FABP12 or FABP9 Closed in the default model.

1580. MAR00167
   hexanoic acid [extracellular] ⇌ hexanoic acid [cytosol]
   Genes: SLC27A6 or FABP3 or SLC27A1 or CD36 or SLC27A3 or FABP2 or FABP1 or FABP7 or FABP5 or SLC27A4 or FABP6 or FABP4 or FABP12 or FABP9

1581. MAR00176
   nonanoic acid [extracellular] → nonanoic acid [cytosol]
   Genes: SLC27A6 or FABP3 or SLC27A1 or CD36 or SLC27A3 or FABP2 or FABP1 or FABP7 or FABP5 or SLC27A4 or FABP6 or FABP4 or FABP12 or FABP9 Closed in the default model.

1582. MAR00173
   octanoic acid [extracellular] ⇌ octanoic acid [cytosol]
   Genes: SLC27A6 or FABP3 or SLC27A1 or CD36 or SLC27A3 or FABP2 or FABP1 or FABP7 or FABP5 or SLC27A4 or FABP6 or FABP4 or FABP12 or FABP9

1583. MAR00183
   undecylic acid [extracellular] → undecylic acid [cytosol]
   Genes: SLC27A6 or FABP3 or SLC27A1 or CD36 or SLC27A3 or FABP2 or FABP1 or FABP7 or FABP5 or SLC27A4 or FABP6 or FABP4 or FABP12 or FABP9 Closed in the default model.

1584. MAR00164
   valeric acid [extracellular] ⇌ valeric acid [cytosol]
   Genes: SLC27A6 or FABP3 or SLC27A1 or CD36 or SLC27A3 or FABP2 or FABP1 or FABP7 or FABP5 or SLC27A4 or FABP6 or FABP4 or FABP12 or FABP9

1585. MAR00440
   phytanic acid [extracellular] → phytanic acid [cytosol]

1586. MAR03478
   phytanic acid [cytosol] → phytanic acid [peroxisome]

1587. MAR00470
   ATP [cytosol] + bile-PC pool [cytosol] + H2O [cytosol] → ADP [cytosol] + bile-PC pool [extracellular] + H+ [cytosol] + Pi [cytosol]
   Genes: ABCB4
   Evidence: PMID 12663868, 16622704, 17404808
   MetaNetX MNXR102419

1588. MAR00770
   glucosylceramide pool [cytosol] ⇌ glucosylceramide pool [extracellular]
   Genes: GLTP

1589. Endocytosis of Glucosylceramide
   ATP [Golgi apparatus] + glucosylceramide pool [extracellular] + H2O [Golgi apparatus] → ADP [Golgi apparatus] + glucosylceramide pool [Golgi apparatus] + H+ [Golgi apparatus] + Pi [Golgi apparatus] Closed in the default model.

1590. MAR08146
   glucosylceramide pool [cytosol] ⇌ glucosylceramide pool [Golgi apparatus]
   Genes: CERT1
   MetaNetX MNXR96646

1591. Vesicle Transport of Glucosylceramide from Golgi to Extracellular
   glucosylceramide pool [Golgi apparatus] → glucosylceramide pool [extracellular]

1592. Endocytosis of Glucosylceramide
   ATP [lysosome] + glucosylceramide pool [extracellular] + H2O [lysosome] → ADP [lysosome] + glucosylceramide pool [lysosome] + H+ [lysosome] + Pi [lysosome] Closed in the default model.

1593. MAR00769
   glucosylceramide pool [cytosol] ⇌ glucosylceramide pool [lysosome]

1594. MAR00782
   sphingosine-1-phosphate [cytosol] → sphingosine-1-phosphate [extracellular]
   MetaNetX MNXR100152 Closed in the default model.

1595. MAR03858
   D-lactate [extracellular] + H+ [extracellular] → D-lactate [cytosol] + H+ [cytosol]
   Genes: SLC16A8 or SLC16A6 or SLC16A7 or SLC16A3 or SLC16A1 or SLC16A4 or SLC16A5

Subsystem: Transport reactions